Microbial metabolism in diverse environments - Marisediminicola antarctica (part 2 of 2)
KEGG pathway mant01120
Organism: Marisediminicola antarctica (Prokaryotes > Bacteria > Actinomycetota > Marisediminicola)
The steps and any description are KEGG's general ones. This genome's genes are matched to them by orthology.

Further reactions
- 4-Aminobutanoate <=> Succinate semialdehyde. 4-Aminobutanoate + 2-Oxoglutarate <=> Succinate semialdehyde + L-Glutamate (R01648, EC 2.6.1.19). Catalysed by 4-aminobutyrate aminotransferase / (S)-3-amino-2-methylpropionate transaminase / 5-aminovalerate transaminase: BHD05_07185, BHD05_08520.
- L-Glutamate <=> L-Glutamyl-tRNA(Glu). tRNA(Glu) + L-Glutamate + ATP <=> L-Glutamyl-tRNA(Glu) + Diphosphate + AMP (R05578, EC 6.1.1.17). Catalysed by glutamyl-tRNA synthetase: BHD05_14955.
- L-Glutamyl-tRNA(Glu) <=> (S)-4-Amino-5-oxopentanoate. L-Glutamyl-tRNA(Glu) + NADPH + H+ <=> (S)-4-Amino-5-oxopentanoate + tRNA(Glu) + NADP+ (R04109, EC 1.2.1.70). Catalysed by glutamyl-tRNA reductase: BHD05_01635.
- (S)-4-Amino-5-oxopentanoate <=> 5-Aminolevulinate. 5-Aminolevulinate <=> (S)-4-Amino-5-oxopentanoate (R02272, EC 5.4.3.8). Catalysed by glutamate-1-semialdehyde 2,1-aminomutase: BHD05_01575, BHD05_08505.
- 5-Aminolevulinate <=> Porphobilinogen. 2 5-Aminolevulinate <=> Porphobilinogen + 2 H2O (R00036, EC 4.2.1.24). Catalysed by porphobilinogen synthase: BHD05_01580.
- Porphobilinogen <=> Hydroxymethylbilane. 4 Porphobilinogen + H2O <=> Hydroxymethylbilane + 4 Ammonia (R00084, EC 2.5.1.61). Catalysed by hydroxymethylbilane synthase: BHD05_01590.
- Hydroxymethylbilane <=> Uroporphyrinogen III. Hydroxymethylbilane <=> Uroporphyrinogen III + H2O (R03165, EC 4.2.1.75). Catalysed by uroporphyrinogen-III synthase: BHD05_01585.
- Isocitrate <=> Glyoxylate. Isocitrate <=> Succinate + Glyoxylate (R00479, EC 4.1.3.1). Catalysed by isocitrate/methylisocitrate lyase: BHD05_01320.
- 3-Phospho-D-glycerate <=> 3-Phosphonooxypyruvate. 3-Phospho-D-glycerate + NAD+ <=> 3-Phosphonooxypyruvate + NADH + H+ (R01513, EC 1.1.1.95). Catalysed by D-3-phosphoglycerate dehydrogenase / 2-oxoglutarate reductase: BHD05_14985.
- D-Fructose 6-phosphate <=> D-Fructose 1,6-bisphosphate. Diphosphate + D-Fructose 6-phosphate <=> Orthophosphate + D-Fructose 1,6-bisphosphate (R00764, EC 2.7.1.90). Catalysed by ATP-dependent phosphofructokinase / diphosphate-dependent phosphofructokinase: BHD05_01555.
- D-Ribose 5-phosphate <=> 5-Phospho-alpha-D-ribose 1-diphosphate. ATP + D-Ribose 5-phosphate <=> AMP + 5-Phospho-alpha-D-ribose 1-diphosphate (R01049, EC 2.7.6.1). Catalysed by ribose-phosphate pyrophosphokinase: BHD05_06265.
- L-Serine <=> O-Acetyl-L-serine. L-Serine + Acetyl-CoA <=> O-Acetyl-L-serine + CoA (R00586, EC 2.3.1.30). Catalysed by serine O-acetyltransferase: BHD05_03370.
- L-Serine <=> 5,10-Methylenetetrahydromethanopterin. L-Serine + 5,6,7,8-Tetrahydromethanopterin <=> 5,10-Methylenetetrahydromethanopterin + Glycine + H2O (R09099, EC 2.1.2.1). Catalysed by glycine hydroxymethyltransferase: BHD05_05135.
- 2-Phospho-D-glycerate <=> 3-Phospho-D-glycerate (R01518, EC 5.4.2.11). Catalysed by 2,3-bisphosphoglycerate-dependent phosphoglycerate mutase: BHD05_05440.
- alpha-D-Glucose 6-phosphate <=> beta-D-Fructose 6-phosphate (R02740, EC 5.3.1.9). Catalysed by glucose-6-phosphate isomerase: BHD05_02790, BHD05_10680.
- 3,4-Dihydroxybenzoate <=> 3-Carboxy-cis,cis-muconate. 3,4-Dihydroxybenzoate + Oxygen <=> 3-Carboxy-cis,cis-muconate (R01631, EC 1.13.11.3). Catalysed by protocatechuate 3,4-dioxygenase, alpha subunit: BHD05_03965; protocatechuate 3,4-dioxygenase, beta subunit: BHD05_03960.
- 4-Hydroxybenzoate <=> 3,4-Dihydroxybenzoate. 4-Hydroxybenzoate + Oxygen + NADPH + H+ <=> 3,4-Dihydroxybenzoate + NADP+ + H2O (R01298, EC 1.14.13.2). Catalysed by p-hydroxybenzoate 3-monooxygenase: BHD05_03955.
- 2,3-Dihydroxytoluene <=> 2-Hydroxy-6-keto-2,4-heptadienoate. 2,3-Dihydroxytoluene + Oxygen <=> 2-Hydroxy-6-keto-2,4-heptadienoate (R04089, EC 1.13.11.2). Catalysed by catechol 2,3-dioxygenase: BHD05_02995.
- Formaldehyde <=> Formate. Formaldehyde + NAD+ + H2O <=> Formate + NADH + H+ (R00604, EC 1.2.1.46). Catalysed by glutathione-independent formaldehyde dehydrogenase: BHD05_10165.
- S-(Hydroxymethyl)glutathione <=> S-Formylglutathione. S-(Hydroxymethyl)glutathione + NAD+ <=> S-Formylglutathione + NADH + H+ (R06983, EC 1.1.1.284). Catalysed by S-(hydroxymethyl)glutathione dehydrogenase / alcohol dehydrogenase: BHD05_11015.
- Formaldehyde <=> 5,10-Methylenetetrahydromethanopterin. 5,6,7,8-Tetrahydromethanopterin + Formaldehyde <=> 5,10-Methylenetetrahydromethanopterin + H2O (R08058, EC 4.2.1.147). Catalysed by 5,6,7,8-tetrahydromethanopterin hydro-lyase: BHD05_05170.
- D-Gluconic acid <=> 6-Phospho-D-gluconate. ATP + D-Gluconic acid <=> ADP + 6-Phospho-D-gluconate (R01737, EC 2.7.1.12). Catalysed by gluconokinase: BHD05_06290, BHD05_06315.
- L-Aspartate 4-semialdehyde <=> (2S,4S)-4-Hydroxy-2,3,4,5-tetrahydrodipicolinate. L-Aspartate 4-semialdehyde + Pyruvate <=> (2S,4S)-4-Hydroxy-2,3,4,5-tetrahydrodipicolinate + H2O (R10147, EC 4.3.3.7). Catalysed by 4-hydroxy-tetrahydrodipicolinate synthase: BHD05_13110.
- 3-Oxopimeloyl-CoA <=> Glutaryl-CoA. 3-Oxopimeloyl-CoA + CoA <=> Glutaryl-CoA + Acetyl-CoA (R05586, EC 2.3.1.16). Catalysed by acetyl-CoA acyltransferase: BHD05_05915, BHD05_10110.
- Urate <=> 5-Hydroxyisourate. Urate + Oxygen + H2O <=> 5-Hydroxyisourate + Hydrogen peroxide (R02106, EC 1.7.3.3). Catalysed by urate oxidase: BHD05_06545.
- 5-Hydroxyisourate <=> 5-Hydroxy-2-oxo-4-ureido-2,5-dihydro-1H-imidazole-5-carboxylate. 5-Hydroxyisourate + H2O <=> 5-Hydroxy-2-oxo-4-ureido-2,5-dihydro-1H-imidazole-5-carboxylate (R06601, EC 3.5.2.17). Catalysed by 5-hydroxyisourate hydrolase: BHD05_06535.
- 5-Hydroxy-2-oxo-4-ureido-2,5-dihydro-1H-imidazole-5-carboxylate <=> (S)-Allantoin. 5-Hydroxy-2-oxo-4-ureido-2,5-dihydro-1H-imidazole-5-carboxylate <=> (S)-Allantoin + CO2 (R06604, EC 4.1.1.97). Catalysed by 2-oxo-4-hydroxy-4-carboxy-5-ureidoimidazoline decarboxylase: BHD05_06530.
- (S)-Allantoin <=> Allantoate. (S)-Allantoin + H2O <=> Allantoate (R02425, EC 3.5.2.5). Catalysed by allantoinase: BHD05_06550.
- Ammonia <=> L-Glutamine. ATP + L-Glutamate + Ammonia <=> ADP + Orthophosphate + L-Glutamine (R00253, EC 6.3.1.2). Catalysed by glutamine synthetase: BHD05_07135, BHD05_09925, BHD05_09950, BHD05_13325, BHD05_15110.
- Allantoate <=> (S)-Ureidoglycine. Allantoate + H2O <=> (S)-Ureidoglycine + Ammonia + CO2 (R02423, EC 3.5.3.9). Catalysed by allantoate deiminase: BHD05_06510.
- 1,3,7-Trimethyluric acid <=> 3,6,8-Trimethylallantoin. 1,3,7-Trimethyluric acid + Oxygen + 2 H2O <=> 3,6,8-Trimethylallantoin + CO2 + Hydrogen peroxide (R07981, EC 1.7.3.3). Catalysed by urate oxidase: BHD05_06545.
- Acrylic acid <=> Acrylamide. Acrylic acid + Ammonia <=> Acrylamide + H2O (R05551, EC 3.5.1.4). Catalysed by amidase: BHD05_06500, BHD05_07695.
- O-Succinyl-L-homoserine + Hydrogen sulfide <=> L-Homocysteine + Succinate (R01288, EC 2.5.1.48). Catalysed by cystathionine gamma-synthase: BHD05_00605.
- Hydrogen sulfide <=> Polysulfide. n Hydrogen sulfide + n Quinone <=> Polysulfide + n Hydroquinone (R10152, EC 1.8.5.4). Catalysed by sulfide:quinone oxidoreductase: BHD05_02490.
- Thiosulfate <=> Sulfite. Thiosulfate + Cyanide ion <=> Sulfite + Thiocyanate (R01931, EC 2.8.1.1). Catalysed by thiosulfate/3-mercaptopyruvate sulfurtransferase: BHD05_10140, BHD05_13875; thiosulfate sulfurtransferase: BHD05_11050.
- D-Glucose 1-phosphate <=> UDP-glucose. UTP + D-Glucose 1-phosphate <=> Diphosphate + UDP-glucose (R00289, EC 2.7.7.9). Catalysed by UTP--glucose-1-phosphate uridylyltransferase: BHD05_05765.
- UDP-glucose <=> UDP-glucuronate. UDP-glucose + H2O + 2 NAD+ <=> UDP-glucuronate + 2 NADH + 2 H+ (R00286, EC 1.1.1.22). Catalysed by UDPglucose 6-dehydrogenase: BHD05_00005, BHD05_09945.
- O-Phospho-L-serine <=> L-Serine. O-Phospho-L-serine + H2O <=> L-Serine + Orthophosphate (R00582, EC 3.1.3.3). Catalysed by phosphoserine phosphatase: BHD05_10755.
- Ethanol <=> Acetaldehyde. Ethanol + NAD+ <=> Acetaldehyde + NADH + H+ (R00754, EC 1.1.1.1). Catalysed by S-(hydroxymethyl)glutathione dehydrogenase / alcohol dehydrogenase: BHD05_11015.
- D-Fructose 1-phosphate <=> Glycerone phosphate. D-Fructose 1-phosphate <=> Glycerone phosphate + D-Glyceraldehyde (R02568, EC 4.1.2.13). Catalysed by fructose-bisphosphate aldolase, class II: BHD05_06700.
- D-Glucose 1-phosphate <=> alpha-D-Glucose. D-Glucose 1-phosphate + H2O <=> alpha-D-Glucose + Orthophosphate (R00947, EC 3.1.3.10). Catalysed by glucose-1-phosphatase: BHD05_08330.
- alpha-D-Glucose <=> beta-D-Glucose (R01602, EC 5.1.3.3). Catalysed by aldose 1-epimerase: BHD05_05220.
- beta-D-Glucose <=> beta-D-Glucose 6-phosphate. ATP + beta-D-Glucose <=> ADP + beta-D-Glucose 6-phosphate (R01600, EC 2.7.1.2). Catalysed by glucokinase: BHD05_13705; glucokinase: BHD05_11670.
- beta-D-Glucose <=> beta-D-Glucose 6-phosphate. Polyphosphate + beta-D-Glucose <=> Polyphosphate + beta-D-Glucose 6-phosphate (R02187, EC 2.7.1.63). Catalysed by polyphosphate glucokinase: BHD05_09895.
- alpha-D-Glucose <=> alpha-D-Glucose 6-phosphate. ATP + alpha-D-Glucose <=> ADP + alpha-D-Glucose 6-phosphate (R01786, EC 2.7.1.2). Catalysed by glucokinase: BHD05_13705; glucokinase: BHD05_11670.
- alpha-D-Glucose <=> alpha-D-Glucose 6-phosphate. Polyphosphate + alpha-D-Glucose <=> Polyphosphate + alpha-D-Glucose 6-phosphate (R02189, EC 2.7.1.63). Catalysed by polyphosphate glucokinase: BHD05_09895.
- D-Glucose 1-phosphate <=> alpha-D-Glucose 6-phosphate (R00959, EC 5.4.2.2). Catalysed by phosphoglucomutase: BHD05_01090.
- Benzoyl phosphate <=> Benzoate. Benzoyl phosphate + H2O <=> Benzoate + Orthophosphate (R01421, EC 3.6.1.7). Catalysed by acylphosphatase: BHD05_10955.
- Pyridoxamine <=> Pyridoxal. Pyridoxamine + H2O + Oxygen <=> Pyridoxal + Ammonia + Hydrogen peroxide (R01710, EC 1.4.3.5). Catalysed by pyridoxamine 5'-phosphate oxidase: BHD05_00665, BHD05_08260.
- Pyridoxine <=> Pyridoxal. Pyridoxine + Oxygen <=> Pyridoxal + Hydrogen peroxide (R01711, EC 1.4.3.5). Catalysed by pyridoxamine 5'-phosphate oxidase: BHD05_00665, BHD05_08260.
- L-Homoserine <=> O-Phospho-L-homoserine. ATP + L-Homoserine <=> ADP + O-Phospho-L-homoserine (R01771, EC 2.7.1.39). Catalysed by homoserine kinase: BHD05_08310.
- O-Phospho-L-homoserine <=> L-Threonine. O-Phospho-L-homoserine + H2O <=> L-Threonine + Orthophosphate (R01466, EC 4.2.3.1). Catalysed by threonine synthase: BHD05_08305.
- L-Threonine <=> Glycine. L-Threonine <=> Glycine + Acetaldehyde (R00751, EC 4.1.2.48). Catalysed by threonine aldolase: BHD05_02805.
- L-Homoserine <=> L-Aspartate 4-semialdehyde. L-Homoserine + NAD+ <=> L-Aspartate 4-semialdehyde + NADH + H+ (R01773, EC 1.1.1.3). Catalysed by homoserine dehydrogenase: BHD05_08300.
- L-Homoserine <=> L-Aspartate 4-semialdehyde. L-Homoserine + NADP+ <=> L-Aspartate 4-semialdehyde + NADPH + H+ (R01775, EC 1.1.1.3). Catalysed by homoserine dehydrogenase: BHD05_08300.
- L-Homoserine <=> O-Succinyl-L-homoserine. Succinyl-CoA + L-Homoserine <=> CoA + O-Succinyl-L-homoserine (R01777, EC 2.3.1.46). Catalysed by homoserine O-acetyltransferase/O-succinyltransferase: BHD05_07630.
- L-Rhamnose <=> L-Rhamnulose (R02437, EC 5.3.1.14). Catalysed by L-rhamnose isomerase / sugar isomerase: BHD05_01240.
- L-Rhamnulose <=> L-Rhamnulose 1-phosphate. ATP + L-Rhamnulose <=> ADP + L-Rhamnulose 1-phosphate (R03014, EC 2.7.1.5). Catalysed by rhamnulokinase: BHD05_01250.
- (S)-Lactate <=> Pyruvate. (S)-Lactate + NAD+ <=> Pyruvate + NADH + H+ (R00703, EC 1.1.1.27). Catalysed by L-lactate dehydrogenase: BHD05_03200.
- N-Succinyl-LL-2,6-diaminoheptanedioate <=> LL-2,6-Diaminoheptanedioate. N-Succinyl-LL-2,6-diaminoheptanedioate + H2O <=> Succinate + LL-2,6-Diaminoheptanedioate (R02734, EC 3.5.1.18). Catalysed by succinyl-diaminopimelate desuccinylase: BHD05_06895.
- LL-2,6-Diaminoheptanedioate <=> meso-2,6-Diaminoheptanedioate (R02735, EC 5.1.1.7). Catalysed by diaminopimelate epimerase: BHD05_13055.
- meso-2,6-Diaminoheptanedioate <=> L-Lysine. meso-2,6-Diaminoheptanedioate <=> L-Lysine + CO2 (R00451, EC 4.1.1.20). Catalysed by diaminopimelate decarboxylase: BHD05_08295.
- D-Fructose <=> D-Fructose 1-phosphate. Protein N(pi)-phospho-L-histidine + D-Fructose <=> Protein histidine + D-Fructose 1-phosphate (R03232, EC 2.7.1.202). Catalysed by fructose PTS system EIIBC or EIIC component: BHD05_06065.
- 2-Carboxy-2,5-dihydro-5-oxofuran-2-acetate <=> 3-Carboxy-cis,cis-muconate (R03307, EC 5.5.1.2). Catalysed by 3-carboxy-cis,cis-muconate cycloisomerase: BHD05_03970, BHD05_12670.
- 2-Carboxy-2,5-dihydro-5-oxofuran-2-acetate <=> 2-Oxo-2,3-dihydrofuran-5-acetate. 2-Carboxy-2,5-dihydro-5-oxofuran-2-acetate <=> 2-Oxo-2,3-dihydrofuran-5-acetate + CO2 (R03470, EC 4.1.1.44). Catalysed by 4-carboxymuconolactone decarboxylase: BHD05_03980.
- D-Allose 6-phosphate <=> D-Allulose 6-phosphate (R09030, EC 5.3.1.6). Catalysed by ribose 5-phosphate isomerase B: BHD05_08755.
- 7-Methyl-3-oxo-6-octenoyl-CoA <=> 5-Methylhex-4-enoyl-CoA + Acetyl-CoA. 7-Methyl-3-oxo-6-octenoyl-CoA + CoA <=> 5-Methylhex-4-enoyl-CoA + Acetyl-CoA (R08091, EC 2.3.1.16). Catalysed by acetyl-CoA acyltransferase: BHD05_05915, BHD05_10110.
- 5-Methyl-3-oxo-4-hexenoyl-CoA <=> 3-Methylcrotonyl-CoA. 5-Methyl-3-oxo-4-hexenoyl-CoA + CoA <=> 3-Methylcrotonyl-CoA + Acetyl-CoA (R08095, EC 2.3.1.16). Catalysed by acetyl-CoA acyltransferase: BHD05_05915, BHD05_10110.
- O-Phospho-L-serine <=> 3-Phosphonooxypyruvate. O-Phospho-L-serine + 2-Oxoglutarate <=> 3-Phosphonooxypyruvate + L-Glutamate (R04173, EC 2.6.1.52). Catalysed by phosphoserine aminotransferase: BHD05_05600.
- 2,3,4,5-Tetrahydrodipicolinate <=> (2S,4S)-4-Hydroxy-2,3,4,5-tetrahydrodipicolinate. 2,3,4,5-Tetrahydrodipicolinate + NAD+ + H2O <=> (2S,4S)-4-Hydroxy-2,3,4,5-tetrahydrodipicolinate + NADH + H+ (R04198, EC 1.17.1.8). Catalysed by 4-hydroxy-tetrahydrodipicolinate reductase: BHD05_13145.
- 2,3,4,5-Tetrahydrodipicolinate <=> (2S,4S)-4-Hydroxy-2,3,4,5-tetrahydrodipicolinate. 2,3,4,5-Tetrahydrodipicolinate + NADP+ + H2O <=> (2S,4S)-4-Hydroxy-2,3,4,5-tetrahydrodipicolinate + NADPH + H+ (R04199, EC 1.17.1.8). Catalysed by 4-hydroxy-tetrahydrodipicolinate reductase: BHD05_13145.
- Protoanemonin <=> cis-Acetylacrylate. Protoanemonin + H2O <=> cis-Acetylacrylate (R05510, EC 3.1.1.45). Catalysed by carboxymethylenebutenolidase: BHD05_09205.
- 2,3,4,5-Tetrahydrodipicolinate <=> N-Succinyl-2-L-amino-6-oxoheptanedioate. Succinyl-CoA + 2,3,4,5-Tetrahydrodipicolinate + H2O <=> CoA + N-Succinyl-2-L-amino-6-oxoheptanedioate (R04365, EC 2.3.1.117). Catalysed by 2,3,4,5-tetrahydropyridine-2,6-dicarboxylate N-succinyltransferase: BHD05_06890.
- N-Succinyl-LL-2,6-diaminoheptanedioate <=> N-Succinyl-2-L-amino-6-oxoheptanedioate. N-Succinyl-LL-2,6-diaminoheptanedioate + 2-Oxoglutarate <=> N-Succinyl-2-L-amino-6-oxoheptanedioate + L-Glutamate (R04475, EC 2.6.1.17). Catalysed by acetylornithine/N-succinyldiaminopimelate aminotransferase: BHD05_12930; N-succinyldiaminopimelate aminotransferase: BHD05_07260.
- cis-4-Carboxymethylenebut-2-en-4-olide <=> 2-Maleylacetate. cis-4-Carboxymethylenebut-2-en-4-olide + H2O <=> 2-Maleylacetate (R03893, EC 3.1.1.45). Catalysed by carboxymethylenebutenolidase: BHD05_09205.
- 3-Sulfocatechol <=> 2-Hydroxymuconate. 3-Sulfocatechol + Oxygen + H2O <=> 2-Hydroxymuconate + Sulfite (R07795, EC 1.13.11.2). Catalysed by catechol 2,3-dioxygenase: BHD05_02995.
- Chloroacetaldehyde <=> Chloroacetic acid. Chloroacetaldehyde + NAD+ + H2O <=> Chloroacetic acid + NADH + H+ (R05286, EC 1.2.1.3). Catalysed by aldehyde dehydrogenase (NAD+): BHD05_01710, BHD05_13690.
- Chloroacetic acid <=> Glycolate. Chloroacetic acid + H2O <=> Glycolate + Hydrochloric acid (R05287, EC 3.8.1.2). Catalysed by 2-haloacid dehalogenase: BHD05_02795.
- trans-3-Chloro-2-propene-1-ol <=> trans-3-Chloroallyl aldehyde. trans-3-Chloro-2-propene-1-ol + NAD+ <=> trans-3-Chloroallyl aldehyde + NADH + H+ (R05233, EC 1.1.1.1). Catalysed by S-(hydroxymethyl)glutathione dehydrogenase / alcohol dehydrogenase: BHD05_11015.
- trans-3-Chloroallyl aldehyde <=> trans-3-Chloroacrylic acid. trans-3-Chloroallyl aldehyde + H2O <=> trans-3-Chloroacrylic acid + 2 H+ (R05237, EC 1.2.1.3). Catalysed by aldehyde dehydrogenase (NAD+): BHD05_01710, BHD05_13690.
- cis-3-Chloro-2-propene-1-ol <=> cis-3-Chloroallyl aldehyde. cis-3-Chloro-2-propene-1-ol + NAD+ <=> cis-3-Chloroallyl aldehyde + NADH + H+ (R05234, EC 1.1.1.1). Catalysed by S-(hydroxymethyl)glutathione dehydrogenase / alcohol dehydrogenase: BHD05_11015.
- cis-3-Chloroallyl aldehyde <=> cis-3-Chloroacrylic acid. cis-3-Chloroallyl aldehyde + H2O <=> cis-3-Chloroacrylic acid + 2 H+ (R05238, EC 1.2.1.3). Catalysed by aldehyde dehydrogenase (NAD+): BHD05_01710, BHD05_13690.
- 3-Vinylcatechol <=> 2-Hydroxy-6-oxoocta-2,4,7-trienoate. 3-Vinylcatechol + Oxygen <=> 2-Hydroxy-6-oxoocta-2,4,7-trienoate (R05404, EC 1.13.11.2). Catalysed by catechol 2,3-dioxygenase: BHD05_02995.
- Benzoylacetyl-CoA <=> Benzoyl-CoA. Benzoylacetyl-CoA + CoA <=> Benzoyl-CoA + Acetyl-CoA (R05506, EC 2.3.1.16). Catalysed by acetyl-CoA acyltransferase: BHD05_05915, BHD05_10110.
- Phenylpropanoate <=> cis-3-(Carboxy-ethyl)-3,5-cyclo-hexadiene-1,2-diol. Phenylpropanoate + Oxygen + NADH + H+ <=> cis-3-(Carboxy-ethyl)-3,5-cyclo-hexadiene-1,2-diol + NAD+ (R06782, EC 1.14.12.19). Catalysed by 3-phenylpropionate/trans-cinnamate dioxygenase ferredoxin reductase component: BHD05_01720, BHD05_07130; 3-phenylpropionate/trans-cinnamate dioxygenase ferredoxin component: BHD05_10715.
- 4-Chlorocatechol <=> 5-Chloro-2-hydroxymuconic semialdehyde. 4-Chlorocatechol + Oxygen <=> 5-Chloro-2-hydroxymuconic semialdehyde (R05406, EC 1.13.11.2). Catalysed by catechol 2,3-dioxygenase: BHD05_02995.
- cis-2-Chloro-4-carboxymethylenebut-2-en-1,4-olide <=> 2-Chloromaleylacetate. cis-2-Chloro-4-carboxymethylenebut-2-en-1,4-olide + H2O <=> 2-Chloromaleylacetate (R05511, EC 3.1.1.45). Catalysed by carboxymethylenebutenolidase: BHD05_09205.
- trans-4-Carboxymethylenebut-2-en-4-olide <=> 2-Maleylacetate. trans-4-Carboxymethylenebut-2-en-4-olide + H2O <=> 2-Maleylacetate (R06838, EC 3.1.1.45). Catalysed by carboxymethylenebutenolidase: BHD05_09205.
- D-Mannonate <=> 2-Dehydro-3-deoxy-D-gluconate. D-Mannonate <=> 2-Dehydro-3-deoxy-D-gluconate + H2O (R05606, EC 4.2.1.8). Catalysed by mannonate dehydratase: BHD05_12700; mannonate dehydratase: BHD05_06335, BHD05_12740.
- 2,5-Dichloro-carboxymethylenebut-2-en-4-olide <=> 2,5-Dichloro-4-oxohex-2-enedioate. 2,5-Dichloro-carboxymethylenebut-2-en-4-olide + H2O <=> 2,5-Dichloro-4-oxohex-2-enedioate (R06835, EC 3.1.1.45). Catalysed by carboxymethylenebutenolidase: BHD05_09205.
- 1-Hydroxymethylnaphthalene <=> 1-Naphthaldehyde. 1-Hydroxymethylnaphthalene + NAD+ <=> 1-Naphthaldehyde + NADH + H+ (R06917, EC 1.1.1.1). Catalysed by S-(hydroxymethyl)glutathione dehydrogenase / alcohol dehydrogenase: BHD05_11015.
- (2-Naphthyl)methanol <=> 2-Naphthaldehyde. (2-Naphthyl)methanol + NAD+ <=> 2-Naphthaldehyde + NADH + H+ (R06927, EC 1.1.1.1). Catalysed by S-(hydroxymethyl)glutathione dehydrogenase / alcohol dehydrogenase: BHD05_11015.
- 2-Phenylacetamide <=> Phenylacetic acid. 2-Phenylacetamide + H2O <=> Phenylacetic acid + Ammonia (R02540, EC 3.5.1.4). Catalysed by amidase: BHD05_06500, BHD05_07695.
- Thiobenzamide <=> Thiobenzamide S-oxide. Thiobenzamide + Oxygen + NADPH + H+ <=> Thiobenzamide S-oxide + NADP+ + H2O (R07836, EC 1.14.13.-). Catalysed by monooxygenase: BHD05_09665.
- Thiobenzamide S-oxide <=> Thiobenzamide S,S-dioxide. Thiobenzamide S-oxide + NADPH + H+ + Oxygen <=> Thiobenzamide S,S-dioxide + NADP+ + H2O (R07837, EC 1.14.13.-). Catalysed by monooxygenase: BHD05_09665.
- Benzamide <=> Benzoate. Benzamide + H2O <=> Benzoate + Ammonia (R05590, EC 3.5.1.4). Catalysed by amidase: BHD05_06500, BHD05_07695.
- Trinitrotoluene <=> 4-Hydroxylamino-2,6-dinitrotoluene. Trinitrotoluene + 2 NADPH + 2 H+ <=> 4-Hydroxylamino-2,6-dinitrotoluene + 2 NADP+ + H2O (R08014, EC 1.-.-.-). Catalysed by N-ethylmaleimide reductase: BHD05_01700.
- Trinitrotoluene <=> 4-Hydroxylamino-2,6-dinitrotoluene. Trinitrotoluene + 2 NADH + 2 H+ <=> 4-Hydroxylamino-2,6-dinitrotoluene + 2 NAD+ + H2O (R08017, EC 1.-.-.-). Catalysed by N-ethylmaleimide reductase: BHD05_01700.
- Trinitrotoluene <=> 2-Hydroxylamino-4,6-dinitrotoluene. Trinitrotoluene + 2 NADH + 2 H+ <=> 2-Hydroxylamino-4,6-dinitrotoluene + 2 NAD+ + H2O (R08042, EC 1.-.-.-). Catalysed by N-ethylmaleimide reductase: BHD05_01700.
- 5-Fluoromuconolactone <=> 2-Maleylacetate. 5-Fluoromuconolactone + H2O <=> 2-Maleylacetate + Hydrofluoric acid (R08120, EC 3.1.1.45). Catalysed by carboxymethylenebutenolidase: BHD05_09205.
- 4-Fluoromuconolactone <=> 2-Maleylacetate. 4-Fluoromuconolactone + H2O <=> 2-Maleylacetate + Hydrofluoric acid (R08121, EC 3.1.1.45). Catalysed by carboxymethylenebutenolidase: BHD05_09205.
- 2,3,5-Trichlorodienelactone <=> 2,3,5-Trichloromaleylacetate. 2,3,5-Trichlorodienelactone + H2O <=> 2,3,5-Trichloromaleylacetate (R09136, EC 3.1.1.45). Catalysed by carboxymethylenebutenolidase: BHD05_09205.
- 3-Chloro-2-methyldienelactone <=> 3-Chloro-2-methylmaleylacetate. 3-Chloro-2-methyldienelactone + H2O <=> 3-Chloro-2-methylmaleylacetate (R09220, EC 3.1.1.45). Catalysed by carboxymethylenebutenolidase: BHD05_09205.
- 2-Chloro-5-methyl-cis-dienelactone <=> 2-Chloro-5-methylmaleylacetate. 2-Chloro-5-methyl-cis-dienelactone + H2O <=> 2-Chloro-5-methylmaleylacetate (R09222, EC 3.1.1.45). Catalysed by carboxymethylenebutenolidase: BHD05_09205.
- 3,24-Dioxocholest-4-en-26-oyl-CoA <=> 3-Oxochol-4-en-24-oyl-CoA. 3,24-Dioxocholest-4-en-26-oyl-CoA + CoA <=> 3-Oxochol-4-en-24-oyl-CoA + Propanoyl-CoA (R13467, EC 2.3.1.16). Catalysed by acetyl-CoA acyltransferase: BHD05_05915, BHD05_10110.
- 3,22-Dioxochol-4-en-24-oyl-CoA <=> 3-Oxopregnene-20-carboxyl-CoA. 3,22-Dioxochol-4-en-24-oyl-CoA + CoA <=> 3-Oxopregnene-20-carboxyl-CoA + Acetyl-CoA (R13471, EC 2.3.1.16). Catalysed by acetyl-CoA acyltransferase: BHD05_05915, BHD05_10110.
- 3-[(3aS,4S,5R,7aS)-5-Hydroxy-7a-methyl-1-oxooctahydro-1H-inden-4-yl]-3-oxopropanoyl-CoA <=> (3aS,4S,5R,7aS)-5-Hydroxy-7a-methyl-1-oxooctahydro-1H-indene-4-carboxyl-CoA + Acetyl-CoA. 3-[(3aS,4S,5R,7aS)-5-Hydroxy-7a-methyl-1-oxooctahydro-1H-inden-4-yl]-3-oxopropanoyl-CoA + CoA <=> (3aS,4S,5R,7aS)-5-Hydroxy-7a-methyl-1-oxooctahydro-1H-indene-4-carboxyl-CoA + Acetyl-CoA (R13479, EC 2.3.1.16). Catalysed by acetyl-CoA acyltransferase: BHD05_05915, BHD05_10110.
- 9-Carboxy-6-methyl-3,7-dioxononanoyl-CoA <=> 7-Carboxy-4-methyl-5-oxoheptanoyl-CoA. 9-Carboxy-6-methyl-3,7-dioxononanoyl-CoA + CoA <=> 7-Carboxy-4-methyl-5-oxoheptanoyl-CoA + Acetyl-CoA (R13483, EC 2.3.1.16). Catalysed by acetyl-CoA acyltransferase: BHD05_05915, BHD05_10110.

Other genes on the map
- BHD05_01725: hypothetical protein [K04755]

Modules complete in this genome
- Pentose phosphate pathway (Pentose phosphate cycle) (M00004)
- Pentose phosphate pathway, oxidative phase, glucose-6P => ribulose-5P (M00006)
- Pentose phosphate pathway, non-oxidative phase, fructose-6P => ribose-5P (M00007)
- Phosphate acetyltransferase-acetate kinase pathway, acetyl-CoA => acetate (M00579)
- Methylcitrate cycle (M00982)
